Pyruvate metabolism in Cupriavidus necator H16
Subsystem of Model Exported from COBRA Toolbox (SBRCNottingham/CnecatorGSM), a genome-scale metabolic model of Cupriavidus necator H16. It holds 5 reactions and 21 genes.
The model file names no subsystems; reactions are grouped by the subsystem or pathway that their identifiers have in BiGG, VMH, KEGG or MetaCyc, so a group may be only a fragment of its pathway.

reaction | equation | compartment | EC | gene rule | PMID
ACETATE--COA-LIGASE-RXN | ATP + coenzyme A + acetate -> AMP + diphosphate + acetyl-CoA | cytosol | 6.2.1.1 | acoE or h16_B0834 or h16_B0386 or h16_A1616 or h16_B0591 or h16_B1102 or h16_A2860 | -
2-ISOPROPYLMALATESYN-RXN | H2O + 3-methyl-2-oxobutanoate + acetyl-CoA <-> coenzyme A + H+ + (2S)-2-isopropylmalate | cytosol | 2.3.3.13 | leuA1 or leuA2 | -
ACETALD-DEHYDROG-RXN | coenzyme A + NAD+ + acetaldehyde <-> NADH + acetyl-CoA + H+ | cytosol | 1.2.1.10 | h16_B1835 or h16_B1917 or h16_A3345 or mhpF or h16_B0596 or h16_A1806 or h16_A2747 | -
ACETYL-COA-CARBOXYLTRANSFER-RXN | ATP + acetyl-CoA + hydrogencarbonate -> phosphate + ADP + malonyl-CoA + H+ | cytosol | 6.4.1.2 | accA1 and accD and accB and accC2 | -
PYRUVATE-CARBOXYLASE-RXN | ATP + pyruvate + hydrogencarbonate -> phosphate + ADP + oxaloacetate + H+ | cytosol | 6.4.1.1 | pyc | -

Genes: acoE, h16_B0834, h16_B0386, h16_A1616, h16_B0591, h16_B1102, h16_A2860, leuA1, leuA2, accA1, accD, accB, accC2, h16_B1835, h16_B1917, h16_A3345, mhpF, h16_B0596, h16_A1806, h16_A2747, pyc